# Naphthalene degradation - Enterobacter cloacae ECNIH4
KEGG pathway ecln00626
Organism: Enterobacter cloacae ECNIH4 (Prokaryotes > Bacteria > Enterobacteria > Enterobacter)
The steps and any description are KEGG's general ones. This genome's genes are matched to them by orthology.
Class: Metabolism > Xenobiotics biodegradation and metabolism

[Reactions]
  1-Hydroxymethylnaphthalene => 1-Naphthaldehyde. 1-Hydroxymethylnaphthalene + NAD+ <=> 1-Naphthaldehyde + NADH + H+ (R06917, EC 1.1.1.1). Catalysed by alcohol dehydrogenase: ECNIH4_16820; S-(hydroxymethyl)glutathione dehydrogenase / alcohol dehydrogenase: ECNIH4_03855, ECNIH4_12025; acetaldehyde dehydrogenase / alcohol dehydrogenase: ECNIH4_10155; alcohol dehydrogenase, propanol-preferring: adhP (ECNIH4_11370).
  (2-Naphthyl)methanol => 2-Naphthaldehyde. (2-Naphthyl)methanol + NAD+ <=> 2-Naphthaldehyde + NADH + H+ (R06927, EC 1.1.1.1). Catalysed by alcohol dehydrogenase: ECNIH4_16820; S-(hydroxymethyl)glutathione dehydrogenase / alcohol dehydrogenase: ECNIH4_03855, ECNIH4_12025; acetaldehyde dehydrogenase / alcohol dehydrogenase: ECNIH4_10155; alcohol dehydrogenase, propanol-preferring: adhP.
